Reactions with no subsystem in ecModel of arx (part 6 of 11)
Subsystem of Kmarx (ecModels, model), a genome-scale metabolic model of ecModel of arx. It holds 2407 reactions and 723 genes.

reaction | equation | compartment | EC | gene rule | PMID
r_0548No1: dATP:uridine 5'-phosphotransferase (No1) | 8.6806e-05 prot_W0TCY7 + pmet_r_0548 -> dADP + H+ + UMP | cytoplasm | - | DAS2 | -
r_0548No2: dATP:uridine 5'-phosphotransferase (No2) | 8.6806e-05 prot_W0TEH1 + pmet_r_0548 -> dADP + H+ + UMP | cytoplasm | - | URK1 | -
arm_r_0571: dTTP:uridine 5'-phosphotransferase (arm) | dTTP + uridine -> pmet_r_0571 | cytoplasm | - | DAS2 or URK1 | -
r_0571No1: dTTP:uridine 5'-phosphotransferase (No1) | 8.6806e-05 prot_W0TCY7 + pmet_r_0571 -> dTDP + 2 H+ + UMP | cytoplasm | - | DAS2 | -
r_0565: dTDP phosphohydrolase | dTDP + H+ + H2O -> dTMP + phosphate | cytoplasm | - | YND1 | -
r_0568: ATP:dTMP phosphotransferase | ATP + dTMP -> ADP + dTDP + 2 H+ | cytoplasm | - | CDC8 | -
r_0566No1: ATP:dTDP phosphotransferase (No1) | ATP + dTDP + H+ + 2.0886e-05 prot_W0T4F5 -> ADP + dTTP | cytoplasm | - | NDK1 | -
r_0569: dTTP nucleotidohydrolase | dTTP + H2O -> dTDP + 2 H+ + phosphate | cytoplasm | - | YND1 | -
arm_r_0570: dTTP:cytidine 5'-phosphotransferase (arm) | cytidine + dTTP -> pmet_r_0570 | cytoplasm | - | DAS2 or URK1 | -
r_0570No1: dTTP:cytidine 5'-phosphotransferase (No1) | 8.6806e-05 prot_W0TCY7 + pmet_r_0570 -> CMP + dTDP + 2 H+ | cytoplasm | - | DAS2 | -
r_0570No2: dTTP:cytidine 5'-phosphotransferase (No2) | 8.6806e-05 prot_W0TEH1 + pmet_r_0570 -> CMP + dTDP + 2 H+ | cytoplasm | - | URK1 | -
arm_r_0549: Thymidylate 5'-phosphohydrolase (arm) | dTMP + H2O -> pmet_r_0549 | cytoplasm | - | ISN1 or SDT1 | -
r_0549No1: Thymidylate 5'-phosphohydrolase (No1) | 4.5687e-05 prot_W0TA80 + pmet_r_0549 -> 2 H+ + phosphate + thymidine | cytoplasm | - | ISN1 | -
r_0549No2: Thymidylate 5'-phosphohydrolase (No2) | 4.5687e-05 prot_W0TCZ9 + pmet_r_0549 -> 2 H+ + phosphate + thymidine | cytoplasm | - | SDT1 | -
r_0571No2: dTTP:uridine 5'-phosphotransferase (No2) | 8.6806e-05 prot_W0TEH1 + pmet_r_0571 -> dTDP + 2 H+ + UMP | cytoplasm | - | URK1 | -
arm_r_0577: dCTP:uridine 5'-phosphotransferase (arm) | dCTP + uridine -> pmet_r_0577 | cytoplasm | - | DAS2 or URK1 | -
r_0577No1: dCTP:uridine 5'-phosphotransferase (No1) | 8.6806e-05 prot_W0TCY7 + pmet_r_0577 -> dCDP + 2 H+ + UMP | cytoplasm | - | DAS2 | -
r_0576No1: ATP:dCDP phosphotransferase (No1) | ATP + dCDP + H+ + 1.0522e-06 prot_W0T4F5 -> ADP + dCTP | cytoplasm | - | NDK1 | -
arm_r_0579: dCTP:cytidine 5'-phosphotransferase (arm) | cytidine + dCTP -> pmet_r_0579 | cytoplasm | - | DAS2 or URK1 | -
r_0579No1: dCTP:cytidine 5'-phosphotransferase (No1) | 8.6806e-05 prot_W0TCY7 + pmet_r_0579 -> CMP + dCDP + 2 H+ | cytoplasm | - | DAS2 | -
r_0552_REVNo1: ATP:dCMP phosphotransferase (reversible) (No1) | ADP + dCDP + 6.7751e-07 prot_W0TE67 -> ATP + dCMP | cytoplasm | - | KLMA_40365 | -
r_0550: dCMP aminohydrolase | dCMP + H+ + H2O -> ammonium + dUMP | cytoplasm | - | DCD1 | -
arm_r_0551: 2'-Deoxycytidine 5'-monophosphate phosphohydrolase (arm) | dCMP + H2O -> pmet_r_0551 | cytoplasm | - | ISN1 or SDT1 | -
r_0551No1: 2'-Deoxycytidine 5'-monophosphate phosphohydrolase (No1) | 2.9869e-06 prot_W0TA80 + pmet_r_0551 -> deoxycytidine + phosphate | cytoplasm | - | ISN1 | -
r_0553No1: ATP:deoxycitidine 5'-phosphotransferase (No1) | ATP + deoxycytidine + 8.6806e-05 prot_W0TEH1 -> ADP + dCMP + H+ | cytoplasm | - | URK1 | -
r_0552No1: ATP:dCMP phosphotransferase (No1) | ATP + dCMP + 3.8052e-06 prot_W0TE67 -> ADP + dCDP | cytoplasm | - | KLMA_40365 | -
r_0582No1: Deoxycytidine aminohydrolase (No1) | deoxycytidine + H+ + H2O + 5.787e-05 prot_W0TGH7 -> 2'-deoxyuridine + ammonium | cytoplasm | - | CDD1 | -
r_0551No2: 2'-Deoxycytidine 5'-monophosphate phosphohydrolase (No2) | 2.9869e-06 prot_W0TCZ9 + pmet_r_0551 -> deoxycytidine + phosphate | cytoplasm | - | SDT1 | -
r_0579No2: dCTP:cytidine 5'-phosphotransferase (No2) | 8.6806e-05 prot_W0TEH1 + pmet_r_0579 -> CMP + dCDP + 2 H+ | cytoplasm | - | URK1 | -
r_0576_REVNo1: ATP:dCDP phosphotransferase (reversible) (No1) | ADP + dCTP + 2.0886e-05 prot_W0T4F5 -> ATP + dCDP + H+ | cytoplasm | - | NDK1 | -
r_0577No2: dCTP:uridine 5'-phosphotransferase (No2) | 8.6806e-05 prot_W0TEH1 + pmet_r_0577 -> dCDP + 2 H+ + UMP | cytoplasm | - | URK1 | -
r_0537No2: Uridine 5'-monophosphate phosphohydrolase (No2) | 2.9869e-06 prot_W0TCZ9 + pmet_r_0537 -> phosphate + uridine | cytoplasm | - | SDT1 | -
r_0578No2: dUTP:uridine 5'-phosphotransferase (No2) | 8.6806e-05 prot_W0TEH1 + pmet_r_0578 -> dUDP + 2 H+ + UMP | cytoplasm | - | URK1 | -
arm_r_0580: dUTP:cytidine 5'-phosphotransferase (arm) | cytidine + dUTP -> pmet_r_0580 | cytoplasm | - | DAS2 or URK1 | -
r_0580No1: dUTP:cytidine 5'-phosphotransferase (No1) | 8.6806e-05 prot_W0TCY7 + pmet_r_0580 -> CMP + dUDP + 2 H+ | cytoplasm | - | DAS2 | -
r_0580No2: dUTP:cytidine 5'-phosphotransferase (No2) | 8.6806e-05 prot_W0TEH1 + pmet_r_0580 -> CMP + dUDP + 2 H+ | cytoplasm | - | URK1 | -
arm_r_0559: NADPH:oxidized-thioredoxin oxidoreductase (arm) | H+ + NADPH + TRX1 disulphide -> pmet_r_0559 | cytoplasm | - | (TRR1 and TRX2) or TRR1 | -
r_0559No1: NADPH:oxidized-thioredoxin oxidoreductase (No1) | pmet_r_0559 + 8.3417e-06 prot_W0T8A7 + 8.3417e-06 prot_W0TE88 -> NADP(+) + TRX1 | cytoplasm | - | TRR1 and TRX2 | -
r_0561: 2'-Deoxyuridine 5'-triphosphate:oxydized-thioredoxin 2'-oxidoreductase | CTP + H+ + TRX1 -> dCTP + H2O + TRX1 disulphide | cytoplasm | - | TRX2 | -
r_0660_REV: L-methionine:oxidized-thioredoxin S-oxidoreductase (reversible) | L-methionine S-oxide + TRX1 -> H2O + L-methionine + TRX1 disulphide | cytoplasm | - | KLMA_40301 | -
r_1185_REV: L-methionine:thioredoxin-disulfide S-oxidoreductase [L-methionine (R)-S-oxide-forming] (reversible) | L-methionine (R)-S-oxide + TRX1 -> H2O + L-methionine + TRX1 disulphide | cytoplasm | - | KLMA_40301 | -
arm_r_0563: 2'-Deoxycytidine diphosphate:oxidized-thioredoxin 2'-oxidoreductase (arm) | CDP + TRX1 -> pmet_r_0563 | cytoplasm | - | RNR1 or RNR1 or RNR2 | -
r_0563No1: 2'-Deoxycytidine diphosphate:oxidized-thioredoxin 2'-oxidoreductase (No1) | pmet_r_0563 + 0.00095785 prot_W0TAN2 -> dCDP + H2O + TRX1 disulphide | cytoplasm | - | RNR1 | -
r_0563No2: 2'-Deoxycytidine diphosphate:oxidized-thioredoxin 2'-oxidoreductase (No2) | pmet_r_0563 + 0.00095785 prot_W0TG25 -> dCDP + H2O + TRX1 disulphide | cytoplasm | - | RNR1 | -
r_0563No3: 2'-Deoxycytidine diphosphate:oxidized-thioredoxin 2'-oxidoreductase (No3) | pmet_r_0563 + 0.00095785 prot_W0TBL9 -> dCDP + H2O + TRX1 disulphide | cytoplasm | - | RNR2 | -
r_0559No2: NADPH:oxidized-thioredoxin oxidoreductase (No2) | pmet_r_0559 + 8.3417e-06 prot_W0T8A7 -> NADP(+) + TRX1 | cytoplasm | - | TRR1 | -
r_0071No1: UTP:alpha-D-glucose-1-phosphate uridylyltransferase (No1) | D-glucose 1-phosphate + H+ + UTP + 2.9728e-06 prot_W0TEV0 -> diphosphate + UDP-D-glucose | cytoplasm | - | UGP1 | -
r_0092: UDP-glucose 4-epimerase | UDP-D-glucose -> UDP-D-galactose | cytoplasm | - | GAL10 | -
r_0092_REV: UDP-glucose 4-epimerase (reversible) | UDP-D-galactose -> UDP-D-glucose | cytoplasm | - | GAL10 | -
r_0112: UDP-D-glucose[c]<=>(1->3)-beta-D-glucan[c]+UDP[c] | UDP-D-glucose -> (1->3)-beta-D-glucan + H+ + UDP | cytoplasm | - | FKS1 or FKS3 or FKS3 | -
r_0111: (1->3)-beta-D-glucan[c]+H2O[c] => alpha-D-glucose[c] | (1->3)-beta-D-glucan + H2O -> alpha-D-glucose | cytoplasm | - | BGL2 or KLMA_10234 or KLMA_40105 | -
r_0026: D-Glucose 1-epimerase | alpha-D-glucose -> beta-D-glucose | cytoplasm | - | GAL10 | -
r_0026_REV: D-Glucose 1-epimerase (reversible) | beta-D-glucose -> alpha-D-glucose | cytoplasm | - | GAL10 | -
r_0102_REV: Dextrin 6-alpha-D-glucanohydrolase (reversible) | alpha-D-glucose + amylose -> H2O + starch | cytoplasm | - | GDB1 | -
r_0102: Dextrin 6-alpha-D-glucanohydrolase | H2O + starch -> alpha-D-glucose + amylose | cytoplasm | - | GDB1 | -
r_0027No1: ATP:alpha-D-glucose 6-phosphotransferase (No1) | alpha-D-glucose + ATP + 4.9781e-06 prot_W0TF55 -> ADP + alpha-D-glucose 6-phosphate + H+ | cytoplasm | - | HXK1 | -
r_0030No1: alpha-D-Glucose 6-phosphate ketol-isomerase (No1) | alpha-D-glucose 6-phosphate + 8.3417e-08 prot_W0T4R5 -> beta-D-fructose 6-phosphate | cytoplasm | - | PGI1 | -
r_0032: ATP:D-fructose-6-phosphate 1-phosphotransferase | ATP + beta-D-fructose 6-phosphate -> ADP + beta-D-fructose 1,6-bisphosphate + H+ | cytoplasm | - | PFK2 and PFK1 | -
r_0022: beta-D-fructose-1,6-bisphosphate D-glyceraldehyde-3-phosphate-lyase (glycerone-phosphate-forming) | beta-D-fructose 1,6-bisphosphate -> D-glyceraldehyde 3-phosphate + dihydroxyacetone phosphate | cytoplasm | - | FBA1 | -
r_0357: Acyl-CoA:glycerone-phosphate O-acyltransferase | acyl-CoA + dihydroxyacetone phosphate -> acylglycerone phosphate + CoA | cytoplasm | - | GPT2 or SCT1 | -
r_0378: acylglycerone phosphate[c]+H+[c]+NADPH[c]=>1-acyl-sn-glycerol 3-phosphate[c]+NADP(+)[c] | acylglycerone phosphate + H+ + NADPH -> 1-acyl-sn-glycerol 3-phosphate + NADP(+) | cytoplasm | - | AYR1 | -
arm_r_0348: acyl-CoA:1-acyl-sn-glycerol-3-phosphate 2-O-acyltransferase (arm) | 1-acyl-sn-glycerol 3-phosphate + acyl-CoA -> pmet_r_0348 | cytoplasm | - | ALE1 or SLC1 or TGL4 | -
r_0348No1: acyl-CoA:1-acyl-sn-glycerol-3-phosphate 2-O-acyltransferase (No1) | pmet_r_0348 + 1.7738e-06 prot_W0TAY5 -> CoA + phosphatidate | cytoplasm | - | ALE1 | -
r_0347: 1,2-Diacyl-sn-glycerol 3-phosphate phosphohydrolase | H2O + phosphatidate -> 1,2-diacyl-sn-glycerol + phosphate | cytoplasm | - | DPP1 | -
r_0337: Phospholipid:1,2-diacyl-sn-glycerol O-acyltransferase | 1,2-diacyl-sn-glycerol + phospholipid -> lysophospholipid + triglyceride | cytoplasm | - | LRO1 | -
arm_r_0349: Triacylglycerol acylhydrolase (arm) | H2O + triglyceride -> pmet_r_0349 | cytoplasm | - | ATG15 or KLMA_60413 or KLMA_60415 or KLMA_60426 or LDH1 or TGL2 or TGL3 or TGL4 | -
r_0349No1: Triacylglycerol acylhydrolase (No1) | pmet_r_0349 + 1.7738e-06 prot_W0T8T8 -> 1,2-diacyl-sn-glycerol + fatty acid | cytoplasm | - | ATG15 | -
r_0350: acyl-CoA:1,2-diacyl-sn-glycerol O-acyltransferase | 1,2-diacyl-sn-glycerol + acyl-CoA -> CoA + triglyceride | cytoplasm | - | DGA1 | -
r_0376: CDPethanolamine:1,2-diacylglycerol ethanolaminephosphotransferase | 1,2-diacyl-sn-glycerol + CDP-ethanolamine -> CMP + H+ + phosphatidylethanolamine | cytoplasm | - | CPT1 | -
r_0382: Acyl-CoA:1-acyl-sn-glycero-3-phosphoethanolamine O-acyltransferase | CoA + phosphatidylethanolamine -> 1-acyl-sn-glycero-3-phosphoethanolamine + acyl-CoA | cytoplasm | - | ALE1 or TAZ1 | -
r_0329: Acyl-CoA:cholesterol O-acyltransferase | acyl-CoA + ergosterol -> CoA + ergosterol ester | cytoplasm | - | ARE2 | -
r_0342: acyl-CoA:sn-glycerol-3-phosphate 1-O-acyltransferase | acyl-CoA + glycerol 3-phosphate -> 1-acyl-sn-glycerol 3-phosphate + CoA | cytoplasm | - | GPT2 or SCT1 | -
r_0352: Acyl-CoA:2-acylglycerol O-acyltransferase | 1-acylglycerol + acyl-CoA -> 1,2-diacyl-sn-glycerol + CoA | cytoplasm | - | DGA1 | -
r_0389: 1,2-diacyl-sn-glycerol[c]+CTP[c]<=>CDP[c]+phosphatidate[c] | 1,2-diacyl-sn-glycerol + CTP -> CDP + H+ + phosphatidate | cytoplasm | - | DGK1 | -
r_0527: CDP phosphohydrolase | CDP + H2O -> CMP + H+ + phosphate | cytoplasm | - | YND1 | -
r_0389_REV: 1,2-diacyl-sn-glycerol[c]+CTP[c]<=>CDP[c]+phosphatidate[c] (reversible) | CDP + H+ + phosphatidate -> 1,2-diacyl-sn-glycerol + CTP | cytoplasm | - | DGK1 | -
r_0371: CTP:ethanolamine-phosphate cytidylyltransferase | CTP + H+ + O-phosphoethanolamine -> CDP-ethanolamine + diphosphate | cytoplasm | - | ECT1 | -
r_0390: CDPethanolamine:1-alkyl-2-acylglycerol ethanolaminephosphotransferase | 1-alkyl-2-acylglycerol + CDP-ethanolamine -> 1-alkyl-2-acylglycerophosphoethanolamine + CMP + 2 H+ | cytoplasm | - | CPT1 | -
r_0390_REV: CDPethanolamine:1-alkyl-2-acylglycerol ethanolaminephosphotransferase (reversible) | 1-alkyl-2-acylglycerophosphoethanolamine + CMP + 2 H+ -> 1-alkyl-2-acylglycerol + CDP-ethanolamine | cytoplasm | - | CPT1 | -
r_0391_REV: CMP[c]+O-1-alk-1-enyl-2-acyl-sn-glycero-3-phosphoethanolamine[c]<=>1-alkenyl-2-acylglycerol[c]+CDP-ethanolamine[c] (reversible) | 1-alkenyl-2-acylglycerol + CDP-ethanolamine -> CMP + 2 H+ + O-1-alk-1-enyl-2-acyl-sn-glycero-3-phosphoethanolamine | cytoplasm | - | CPT1 | -
r_0391: CMP[c]+O-1-alk-1-enyl-2-acyl-sn-glycero-3-phosphoethanolamine[c]<=>1-alkenyl-2-acylglycerol[c]+CDP-ethanolamine[c] | CMP + 2 H+ + O-1-alk-1-enyl-2-acyl-sn-glycero-3-phosphoethanolamine -> 1-alkenyl-2-acylglycerol + CDP-ethanolamine | cytoplasm | - | CPT1 | -
r_0530: CTP phosphohydrolase | CTP + H2O -> CDP + H+ + phosphate | cytoplasm | - | YND1 | -
r_0871: CTP:dolichol O-phosphotransferase | CTP + dolichol -> CDP + dolichyl phosphate + H+ | cytoplasm | - | SEC59 | -
r_1163: CTP,CTP,ATP:tRNA cytidylyl,cytidylyl,adenylyltransferase | ATP + 2 CTP + tRNA precursor -> 3 diphosphate + tRNA with a 3 CCA end | cytoplasm | - | CCA1 | -
r_1164: CTP:tRNA cytidylyltransferase | CTP + tRNA precursor -> diphosphate + tRNA with a 3 cytidine | cytoplasm | - | CCA1 | -
r_1165: CTP:tRNA cytidylyltransferase | CTP + H+ + tRNA with a 3 cytidine -> diphosphate + tRNA with a 3 CC end | cytoplasm | - | CCA1 | -
r_1156: ATP:tRNA adenylyltransferase | ATP + H+ + tRNA with a 3 CC end -> diphosphate + tRNA with a 3 CCA end | cytoplasm | - | CCA1 | -
r_0366No1: CTP:phosphatidate cytidyltransferase (No1) | CTP + H+ + phosphatidate + 3.1141e-05 prot_W0TFG2 -> CDP-diacylglycerol + diphosphate | cytoplasm | - | CDS1 | -
r_0146No1: CDP-diacylglycerol:myo-inositol 3-phosphatidyltransferase (No1) | CDP-diacylglycerol + myo-inositol + 0.00061275 prot_W0TDE8 -> 1-phosphatidyl-1D-myo-inositol + CMP + H+ | cytoplasm | - | PIS1 | -
r_0148: ATP:1-Phosphatidyl-1D-myo-inositol 4-phosphotransferase | 1-phosphatidyl-1D-myo-inositol + ATP -> 1-phosphatidyl-1D-myo-inositol 4-phosphate + ADP + H+ | cytoplasm | - | LSB6 or PIK1 or STT4 | -
r_0152: ATP:1-phosphatidyl-1D-myo-inositol-4-phosphate 5-phosphotransferase | 1-phosphatidyl-1D-myo-inositol 4-phosphate + ATP -> 1-phosphatidyl-D-myo-inositol 4,5-bisphosphate + ADP + H+ | cytoplasm | - | MSS4 | -
r_0153: Phosphatidyl-myo-inositol-4,5-bisphosphate 4-phosphohydrolase | 1-phosphatidyl-D-myo-inositol 4,5-bisphosphate + H2O -> 1-phosphatidyl-1D-myo-inositol 4-phosphate + phosphate | cytoplasm | - | INP51 or INP53 or INP54 | -
r_1120_REV: 1-Phosphatidyl-1D-myo-inositol 3,4-bisphosphate 3-phosphohydrolase (reversible) | 1-phosphatidyl-1D-myo-inositol 4-phosphate + phosphate -> 1-phosphatidyl-1D-myo-inositol 3,4-bisphosphate + H2O | cytoplasm | - | SAC1 or YMR1 | -
r_1120: 1-Phosphatidyl-1D-myo-inositol 3,4-bisphosphate 3-phosphohydrolase | 1-phosphatidyl-1D-myo-inositol 3,4-bisphosphate + H2O -> 1-phosphatidyl-1D-myo-inositol 4-phosphate + phosphate | cytoplasm | - | SAC1 or YMR1 | -
r_0154_REV: Phosphatidylinositol-3,4,5-trisphosphate 3-phosphohydrolase (reversible) | 1-phosphatidyl-D-myo-inositol 4,5-bisphosphate + phosphate -> H2O + phosphatidylinositol-3,4,5-trisphosphate | cytoplasm | - | TEP1 | -
r_0154: Phosphatidylinositol-3,4,5-trisphosphate 3-phosphohydrolase | H2O + phosphatidylinositol-3,4,5-trisphosphate -> 1-phosphatidyl-D-myo-inositol 4,5-bisphosphate + phosphate | cytoplasm | - | TEP1 | -
arm_r_0151: 1-Phosphatidyl-1D-myo-inositol-4,5-bisphosphate inositoltrisphosphohydrolase (arm) | 1-phosphatidyl-D-myo-inositol 4,5-bisphosphate + H2O -> pmet_r_0151 | cytoplasm | - | KLMA_80017 or plc1 | -
r_0151No1: 1-Phosphatidyl-1D-myo-inositol-4,5-bisphosphate inositoltrisphosphohydrolase (No1) | pmet_r_0151 + 3.2023e-07 prot_W0TH02 -> 1,2-diacyl-sn-glycerol + 1D-myo-inositol 1,4,5-trisphosphate + H+ | cytoplasm | - | KLMA_80017 | -
r_0156No1: ATP:1D-myo-inositol-1,4,5-trisphosphate 6-phosphotransferase (No1) | 1D-myo-inositol 1,4,5-trisphosphate + ATP + 7.8468e-07 prot_W0TCN9 -> 1D-myo-inositol 1,4,5,6-tetrakisphosphate + ADP + H+ | cytoplasm | - | ARG82 | -
r_0157No1: ATP:1D-myo-inositol-1,4,5-trisphosphate 6-phosphotransferase (No1) | 1D-myo-inositol 1,4,5,6-tetrakisphosphate + ATP + 7.8468e-07 prot_W0TCN9 -> ADP + H+ + myo-inositol 1,3,4,5,6-pentakisphosphate | cytoplasm | - | ARG82 | -
r_0157_REVNo1: ATP:1D-myo-inositol-1,4,5-trisphosphate 6-phosphotransferase (reversible) (No1) | ADP + H+ + myo-inositol 1,3,4,5,6-pentakisphosphate + 2.8842e-07 prot_W0TCN9 -> 1D-myo-inositol 1,4,5,6-tetrakisphosphate + ATP | cytoplasm | - | ARG82 | -
r_0156_REVNo1: ATP:1D-myo-inositol-1,4,5-trisphosphate 6-phosphotransferase (reversible) (No1) | 1D-myo-inositol 1,4,5,6-tetrakisphosphate + ADP + H+ + 2.8842e-07 prot_W0TCN9 -> 1D-myo-inositol 1,4,5-trisphosphate + ATP | cytoplasm | - | ARG82 | -
r_1122No1: 1D-myo-inositol 1,4,5-trisphosphate[c]+2 ATP[c] => 2 ADP[c]+myo-inositol 1,3,4,5,6-pentakisphosphate[c] (No1) | 1D-myo-inositol 1,4,5-trisphosphate + 2 ATP + 1.5694e-06 prot_W0TCN9 -> 2 ADP + 2 H+ + myo-inositol 1,3,4,5,6-pentakisphosphate | cytoplasm | - | ARG82 | -
arm_r_0151_REV: 1-Phosphatidyl-1D-myo-inositol-4,5-bisphosphate inositoltrisphosphohydrolase (reversible) (arm) | 1,2-diacyl-sn-glycerol + 1D-myo-inositol 1,4,5-trisphosphate + H+ -> pmet_r_0151_REV | cytoplasm | - | KLMA_80017 or plc1 | -
r_0151_REVNo1: 1-Phosphatidyl-1D-myo-inositol-4,5-bisphosphate inositoltrisphosphohydrolase (reversible) (No1) | 3.2023e-07 prot_W0TH02 + pmet_r_0151_REV -> 1-phosphatidyl-D-myo-inositol 4,5-bisphosphate + H2O | cytoplasm | - | KLMA_80017 | -
r_0151_REVNo2: 1-Phosphatidyl-1D-myo-inositol-4,5-bisphosphate inositoltrisphosphohydrolase (reversible) (No2) | 3.2023e-07 prot_W0TJL8 + pmet_r_0151_REV -> 1-phosphatidyl-D-myo-inositol 4,5-bisphosphate + H2O | cytoplasm | - | plc1 | -
arm_r_0351: 1,2-diacyl-sn-glycerol acylhydrolase (arm) | 1,2-diacyl-sn-glycerol + H2O -> pmet_r_0351 | cytoplasm | - | ATG15 or KLMA_60413 or KLMA_60415 or KLMA_60426 or LDH1 or TGL2 or TGL3 or TGL4 | -
r_0351No1: 1,2-diacyl-sn-glycerol acylhydrolase (No1) | 1.7738e-06 prot_W0T8T8 + pmet_r_0351 -> 1-acylglycerol + fatty acid | cytoplasm | - | ATG15 | -
r_0346: 1-acylglycerol acylhydrolase | 1-acylglycerol + H2O -> fatty acid + glycerol | cytoplasm | - | YJU3 | -
r_0336: Glycerol:NAD+ oxidoreductase | glycerol + NAD -> D-glyceraldehyde + H+ + NADH | cytoplasm | - | ARA1 or XYL1 or YPR1 or YPR1 | -
r_0345: Glycerol:NADP+ oxidoreductase | D-glyceraldehyde + H+ + NADPH -> glycerol + NADP(+) | cytoplasm | - | ADH1 or ADH2 or ADH3 or ADH4 or ADH6 or GRE2 | -
r_0341: ATP:glycerol 3-phosphotransferase | ATP + glycerol -> ADP + glycerol 3-phosphate + H+ | cytoplasm | - | GUT1 | -
r_0340: sn-glycerol-3-phosphate phosphohydrolase | glycerol 3-phosphate + H2O -> glycerol + phosphate | cytoplasm | - | RHR2 | -
r_0344: glycerol:NAD+ 2-oxidoreductase | glycerol + NAD -> glycerone + H+ + NADH | cytoplasm | - | YPR1 or YPR1 | -
r_0343: ATP:glycerone phosphotransferase | ATP + glycerone -> ADP + dihydroxyacetone phosphate + H+ | cytoplasm | - | DAK1 | -
r_0022_REV: beta-D-fructose-1,6-bisphosphate D-glyceraldehyde-3-phosphate-lyase (glycerone-phosphate-forming) (reversible) | D-glyceraldehyde 3-phosphate + dihydroxyacetone phosphate -> beta-D-fructose 1,6-bisphosphate | cytoplasm | - | FBA1 | -
r_0033: beta-D-Fructose 1,6-bisphosphate 1-phosphohydrolase | beta-D-fructose 1,6-bisphosphate + H2O -> beta-D-fructose 6-phosphate + phosphate | cytoplasm | - | FBP1 | -
r_0089: ATP:D-fructose-6-phosphate 2-phosphotransferase | ATP + beta-D-fructose 6-phosphate -> ADP + beta-D-fructose 2,6-bisphosphate + H+ | cytoplasm | - | KLMA_50193 or PFK26 or PFK27 | -
r_0088: D-Fructose-2,6-bisphosphate 2-phosphohydrolase | beta-D-fructose 2,6-bisphosphate + H2O -> beta-D-fructose 6-phosphate + phosphate | cytoplasm | - | FBP26 or KLMA_50193 | -
r_1115: Fructose 6-phosphate conversions (beta-D-Fructose6-phosphate=>Fructose6-phosphate) | beta-D-fructose 6-phosphate -> D-fructose 6-phosphate | cytoplasm | - | - | -
r_0066No1: beta-D-Fructose 6-phosphate:D-glyceraldehyde-3-phosphate glycolaldehyde transferase (No1) | beta-D-fructose 6-phosphate + D-glyceraldehyde 3-phosphate + 2.851e-06 prot_W0THR5 -> D-erythrose 4-phosphate + D-xylulose 5-phosphate | cytoplasm | - | TKL1 | -
r_0065_REVNo1: sedoheptulose-7-phosphate:D-glyceraldehyde-3-phosphate glyceronetransferase (reversible) (No1) | beta-D-fructose 6-phosphate + D-erythrose 4-phosphate + 1.213e-05 prot_W0TCV6 -> D-glyceraldehyde 3-phosphate + sedoheptulose 7-phosphate | cytoplasm | - | TAL1 | -
r_0020No1: D-glyceraldehyde-3-phosphate aldose-ketose-isomerase (No1) | D-glyceraldehyde 3-phosphate + 1.6633e-08 prot_W0TDE9 -> dihydroxyacetone phosphate | cytoplasm | - | TPI1 | -
r_0080_REV: D-Fructose 1-phosphate D-glyceraldehyde-3-phosphate-lyase (reversible) | D-glyceraldehyde + dihydroxyacetone phosphate + 2 H+ -> D-fructose 1-phosphate | cytoplasm | - | FBA1 | -
r_0080: D-Fructose 1-phosphate D-glyceraldehyde-3-phosphate-lyase | D-fructose 1-phosphate -> D-glyceraldehyde + dihydroxyacetone phosphate + 2 H+ | cytoplasm | - | FBA1 | -
r_0336_REV: Glycerol:NAD+ oxidoreductase (reversible) | D-glyceraldehyde + H+ + NADH -> glycerol + NAD | cytoplasm | - | ARA1 or XYL1 or YPR1 or YPR1 | -
r_0087_REV: L-Fuculose-1-phosphate lactaldehyde-lyase (reversible) | (S)-lactaldehyde + dihydroxyacetone phosphate -> L-fuculose 1-phosphate | cytoplasm | - | mug14 | -
r_0087: L-Fuculose-1-phosphate lactaldehyde-lyase | L-fuculose 1-phosphate -> (S)-lactaldehyde + dihydroxyacetone phosphate | cytoplasm | - | mug14 | -
r_0355No1: sn-Glycerol-3-phosphate:NAD+ 2-oxidoreductase (No1) | dihydroxyacetone phosphate + H+ + NADH + 7.1225e-07 prot_W0T4T5 -> glycerol 3-phosphate + NAD | cytoplasm | - | GPD1 | -
r_0365_REV: sn-Glycero-3-phosphoethanolamine glycerophosphohydrolase (reversible) | ethanolamine + glycerol 3-phosphate + H+ -> H2O + sn-glycero-3-phosphoethanolamine | cytoplasm | - | GDE1 or PGC1 | -
r_0365: sn-Glycero-3-phosphoethanolamine glycerophosphohydrolase | H2O + sn-glycero-3-phosphoethanolamine -> ethanolamine + glycerol 3-phosphate + H+ | cytoplasm | - | GDE1 or PGC1 | -
r_0364: ATP:ethanolamine O-phosphotransferase | ATP + ethanolamine -> ADP + H+ + O-phosphoethanolamine | cytoplasm | - | CKI1 | -
r_0356No1: sn-Glycerol-3-phosphate:(acceptor) 2-oxidoreductase (No1) | dihydroxyacetone phosphate + FADH2 + 8.3417e-06 prot_W0T8R1 -> FAD + glycerol 3-phosphate + H+ | cytoplasm | - | GUT2 | -
arm_r_1180: Glycerone phosphate phosphohydrolase (arm) | dihydroxyacetone phosphate + H2O -> pmet_r_1180 | cytoplasm | - | KLMA_40003 or LTP1 or PHO8 | -
r_1180No1: Glycerone phosphate phosphohydrolase (No1) | pmet_r_1180 + 1.2346e-07 prot_W0T8S0 -> glycerone + phosphate | cytoplasm | - | KLMA_40003 | -
r_0344_REV: glycerol:NAD+ 2-oxidoreductase (reversible) | glycerone + H+ + NADH -> glycerol + NAD | cytoplasm | - | YPR1 or YPR1 | -
r_1180No2: Glycerone phosphate phosphohydrolase (No2) | pmet_r_1180 + 1.2346e-07 prot_W0TG40 -> glycerone + phosphate | cytoplasm | - | LTP1 | -
r_1180No3: Glycerone phosphate phosphohydrolase (No3) | 1.2346e-07 prot_W0TFS9 + pmet_r_1180 -> glycerone + phosphate | cytoplasm | - | PHO8 | -
r_0020_REVNo1: D-glyceraldehyde-3-phosphate aldose-ketose-isomerase (reversible) (No1) | dihydroxyacetone phosphate + 5.5556e-07 prot_W0TDE9 -> D-glyceraldehyde 3-phosphate | cytoplasm | - | TPI1 | -
arm_r_0021: D-glyceraldehyde-3-phosphate:NAD+ oxidoreductase (phosphorylating) (arm) | D-glyceraldehyde 3-phosphate + NAD + phosphate -> pmet_r_0021 | cytoplasm | - | TDH1 or TDH2 or TDH3 | -
r_0021No1: D-glyceraldehyde-3-phosphate:NAD+ oxidoreductase (phosphorylating) (No1) | pmet_r_0021 + 9.5785e-06 prot_W0TG93 -> 1,3-bisphospho-D-glycerate + H+ + NADH | cytoplasm | - | TDH1 | -
arm_r_0021_REV: D-glyceraldehyde-3-phosphate:NAD+ oxidoreductase (phosphorylating) (reversible) (arm) | 1,3-bisphospho-D-glycerate + H+ + NADH -> pmet_r_0021_REV | cytoplasm | - | TDH1 or TDH2 or TDH3 | -
r_0021_REVNo1: D-glyceraldehyde-3-phosphate:NAD+ oxidoreductase (phosphorylating) (reversible) (No1) | 3.7742e-06 prot_W0TG93 + pmet_r_0021_REV -> D-glyceraldehyde 3-phosphate + NAD + phosphate | cytoplasm | - | TDH1 | -
r_0021_REVNo2: D-glyceraldehyde-3-phosphate:NAD+ oxidoreductase (phosphorylating) (reversible) (No2) | 3.7742e-06 prot_W0T9E0 + pmet_r_0021_REV -> D-glyceraldehyde 3-phosphate + NAD + phosphate | cytoplasm | - | TDH2 | -
r_0021_REVNo3: D-glyceraldehyde-3-phosphate:NAD+ oxidoreductase (phosphorylating) (reversible) (No3) | 3.7742e-06 prot_W0T9I5 + pmet_r_0021_REV -> D-glyceraldehyde 3-phosphate + NAD + phosphate | cytoplasm | - | TDH3 | -
r_0023_REVNo1: ATP:3-phospho-D-glycerate 1-phosphotransferase (reversible) (No1) | 1,3-bisphospho-D-glycerate + ADP + 2.8842e-07 prot_W0T3H5 -> 3-phosphoglycerate + ATP | cytoplasm | - | PGK | -
r_0626: 3-Phospho-D-glycerate:NAD+ 2-oxidoreductase | 3-phosphoglycerate + NAD -> 3-phospho-hydroxypyruvate + H+ + NADH | cytoplasm | - | SER3 | -
r_0023No1: ATP:3-phospho-D-glycerate 1-phosphotransferase (No1) | 3-phosphoglycerate + ATP + 7.8468e-07 prot_W0T3H5 -> 1,3-bisphospho-D-glycerate + ADP | cytoplasm | - | PGK | -
arm_r_0024_REV: 2-Phospho-D-glycerate 2,3-phosphomutase (reversible) (arm) | 3-phosphoglycerate -> pmet_r_0024_REV | cytoplasm | - | DET1 or GPM1 or GPM2 or KLMA_10305 | -
r_0024_REVNo1: 2-Phospho-D-glycerate 2,3-phosphomutase (reversible) (No1) | 5.2411e-07 prot_W0TAT4 + pmet_r_0024_REV -> 2-phospho-D-glyceric acid | cytoplasm | - | DET1 | -
r_0006: 2-phospho-D-glycerate hydro-lyase (phosphoenolpyruvate-forming) | 2-phospho-D-glyceric acid -> H2O + phosphoenolpyruvate | cytoplasm | - | ENO1 | -
r_0006_REV: 2-phospho-D-glycerate hydro-lyase (phosphoenolpyruvate-forming) (reversible) | H2O + phosphoenolpyruvate -> 2-phospho-D-glyceric acid | cytoplasm | - | ENO1 | -
arm_r_0024: 2-Phospho-D-glycerate 2,3-phosphomutase (arm) | 2-phospho-D-glyceric acid -> pmet_r_0024 | cytoplasm | - | DET1 or GPM1 or GPM2 or KLMA_10305 | -
r_0024No1: 2-Phospho-D-glycerate 2,3-phosphomutase (No1) | pmet_r_0024 + 5.2411e-07 prot_W0TAT4 -> 3-phosphoglycerate | cytoplasm | - | DET1 | -
r_0024No2: 2-Phospho-D-glycerate 2,3-phosphomutase (No2) | pmet_r_0024 + 5.2411e-07 prot_W0T6W1 -> 3-phosphoglycerate | cytoplasm | - | GPM1 | -
r_0024No3: 2-Phospho-D-glycerate 2,3-phosphomutase (No3) | pmet_r_0024 + 5.2411e-07 prot_W0T6W0 -> 3-phosphoglycerate | cytoplasm | - | GPM2 | -
r_0024No4: 2-Phospho-D-glycerate 2,3-phosphomutase (No4) | pmet_r_0024 + 5.2411e-07 prot_W0T2W9 -> 3-phosphoglycerate | cytoplasm | - | KLMA_10305 | -
r_0003No1: ATP:pyruvate 2-O-phosphotransferase (No1) | ADP + H+ + phosphoenolpyruvate + 1.1973e-06 prot_W0TDT2 -> ATP + pyruvate | cytoplasm | - | CDC19 | -
r_0457No1: GTP:pyruvate 2-O-phosphotransferase (No1) | GDP + 2 H+ + phosphoenolpyruvate + 1.1973e-06 prot_W0TDT2 -> GTP + pyruvate | cytoplasm | - | CDC19 | -
r_0024_REVNo2: 2-Phospho-D-glycerate 2,3-phosphomutase (reversible) (No2) | 5.2411e-07 prot_W0T6W1 + pmet_r_0024_REV -> 2-phospho-D-glyceric acid | cytoplasm | - | GPM1 | -
r_0024_REVNo3: 2-Phospho-D-glycerate 2,3-phosphomutase (reversible) (No3) | 5.2411e-07 prot_W0T6W0 + pmet_r_0024_REV -> 2-phospho-D-glyceric acid | cytoplasm | - | GPM2 | -
r_0024_REVNo4: 2-Phospho-D-glycerate 2,3-phosphomutase (reversible) (No4) | 5.2411e-07 prot_W0T2W9 + pmet_r_0024_REV -> 2-phospho-D-glyceric acid | cytoplasm | - | KLMA_10305 | -
r_0021No2: D-glyceraldehyde-3-phosphate:NAD+ oxidoreductase (phosphorylating) (No2) | pmet_r_0021 + 9.5785e-06 prot_W0T9E0 -> 1,3-bisphospho-D-glycerate + H+ + NADH | cytoplasm | - | TDH2 | -
r_0021No3: D-glyceraldehyde-3-phosphate:NAD+ oxidoreductase (phosphorylating) (No3) | pmet_r_0021 + 9.5785e-06 prot_W0T9I5 -> 1,3-bisphospho-D-glycerate + H+ + NADH | cytoplasm | - | TDH3 | -
r_1169: D-fructose 1-phosphate[c]+H2O[c]=>D-fructose[c]+phosphate[c] | D-fructose 1-phosphate + H2O -> D-fructose + 2 H+ + phosphate | cytoplasm | - | DOG2 | -
r_0082_REV: D-Glucitol:NAD+ 2-oxidoreductase (reversible) | D-fructose + H+ + NADH -> D-glucitol + NAD | cytoplasm | - | XYL2 | -
r_0082: D-Glucitol:NAD+ 2-oxidoreductase | D-glucitol + NAD -> D-fructose + H+ + NADH | cytoplasm | - | XYL2 | -
r_0091_REV: D-Mannitol:NAD+ 2-oxidoreductase (reversible) | D-fructose + H+ + NADH -> D-mannitol + NAD | cytoplasm | - | XYL2 | -
r_0091: D-Mannitol:NAD+ 2-oxidoreductase | D-mannitol + NAD -> D-fructose + H+ + NADH | cytoplasm | - | XYL2 | -
r_0081No1: ATP:D-fructose 6-phosphotransferase (No1) | ATP + D-fructose + 4.9781e-06 prot_W0TF55 -> ADP + beta-D-fructose 6-phosphate + H+ | cytoplasm | - | HXK1 | -
r_0030_REVNo1: alpha-D-Glucose 6-phosphate ketol-isomerase (reversible) (No1) | beta-D-fructose 6-phosphate + 8.3417e-08 prot_W0T4R5 -> alpha-D-glucose 6-phosphate | cytoplasm | - | PGI1 | -
arm_r_0106: UDPglucose:D-glucose-6-phosphate 1-alpha-D-glucosyltransferase (arm) | alpha-D-glucose 6-phosphate + UDP-D-glucose -> pmet_r_0106 | cytoplasm | - | TPS1 or TPS2 or TSL1 | -
r_0106No1: UDPglucose:D-glucose-6-phosphate 1-alpha-D-glucosyltransferase (No1) | pmet_r_0106 + 3.8052e-05 prot_W0THS9 -> alpha,alpha-trehalose 6-phosphate + H+ + UDP | cytoplasm | - | TPS1 | -
r_0107: Trehalose-6-phosphate phosphohydrolase | alpha,alpha-trehalose 6-phosphate + H2O -> phosphate + trehalose | cytoplasm | - | TPS2 | -
r_1217_REVNo1: UDP-glucose:D-glucose-6-phosphate 1-alpha-D-glucosyltransferase (reversible) (No1) | alpha,alpha-trehalose 6-phosphate + 3 H+ + UDP + 3.8052e-05 prot_W0THS9 -> D-glucose 6-phosphate + UDP-D-glucose | cytoplasm | - | TPS1 | -
r_1217No1: UDP-glucose:D-glucose-6-phosphate 1-alpha-D-glucosyltransferase (No1) | D-glucose 6-phosphate + UDP-D-glucose + 3.8052e-05 prot_W0THS9 -> alpha,alpha-trehalose 6-phosphate + 3 H+ + UDP | cytoplasm | - | TPS1 | -
r_0395: UDP-glucose:N-acylsphingosine D-glucosyltransferase | N-acylsphingosine + UDP-D-glucose -> beta-D-glucosyl-(1<->1)-ceramide + H+ + UDP | cytoplasm | - | ugcgb | -
r_0524: UDP-glucose glucophosphohydrolase | H2O + UDP-D-glucose -> D-glucose 1-phosphate + 2 H+ + UMP | cytoplasm | - | NPP1 | -
r_1072: alpha-D-glucose 1,6-phosphomutase | D-glucose 1-phosphate + 2 H+ -> D-glucose 6-phosphate | cytoplasm | - | PGM2 or PGM3 | -
r_0093_REVNo1: UDP-glucose:alpha-D-galactose-1-phosphate uridylyltransferase (reversible) (No1) | D-glucose 1-phosphate + UDP-D-galactose + 2.8144e-07 prot_W0T9M7 -> alpha-D-galactose 1-phosphate + UDP-D-glucose | cytoplasm | - | GAL7 | -
r_0093No1: UDP-glucose:alpha-D-galactose-1-phosphate uridylyltransferase (No1) | alpha-D-galactose 1-phosphate + UDP-D-glucose + 2.8144e-07 prot_W0T9M7 -> D-glucose 1-phosphate + UDP-D-galactose | cytoplasm | - | GAL7 | -
r_1151_REVNo1: amylose[c]+phosphate[c]<=>D-glucose 1-phosphate[c] (reversible) (No1) | D-glucose 1-phosphate + 0.27778 prot_W0T9E2 -> amylose + phosphate | cytoplasm | - | GPH1 | -
r_1151No1: amylose[c]+phosphate[c]<=>D-glucose 1-phosphate[c] (No1) | amylose + phosphate + 5.5006e-06 prot_W0T9E2 -> D-glucose 1-phosphate | cytoplasm | - | GPH1 | -
r_0110No1: UDP-D-glucose[c] => amylose[c]+UDP[c] (No1) | UDP-D-glucose + 6.1387e-07 prot_W0T8A9 -> amylose + H+ + UDP | cytoplasm | - | GSY2 | -
r_0106No2: UDPglucose:D-glucose-6-phosphate 1-alpha-D-glucosyltransferase (No2) | pmet_r_0106 + 3.8052e-05 prot_W0T6Q3 -> alpha,alpha-trehalose 6-phosphate + H+ + UDP | cytoplasm | - | TPS2 | -
r_0106No3: UDPglucose:D-glucose-6-phosphate 1-alpha-D-glucosyltransferase (No3) | pmet_r_0106 + 3.8052e-05 prot_W0T4J6 -> alpha,alpha-trehalose 6-phosphate + H+ + UDP | cytoplasm | - | TSL1 | -
r_0086_REVNo1: D-mannose-6-phosphate aldose-ketose-isomerase (reversible) (No1) | beta-D-fructose 6-phosphate + 2 H+ + 1.7147e-06 prot_W0TDA2 -> D-mannose 6-phosphate | cytoplasm | - | PMI40 | -
r_0085No1: D-Mannose 6-phosphate 1,6-phosphomutase (No1) | D-mannose 6-phosphate + 2.775e-05 prot_W0TE22 -> D-mannose 1-phosphate | cytoplasm | - | SEC53 | -
r_0083: GTP:alpha-D-mannose-1-phosphate guanylyltransferase | D-mannose 1-phosphate + GTP -> diphosphate + GDP-alpha-D-mannose + 2 H+ | cytoplasm | - | MPG1 | -
r_0085_REVNo1: D-Mannose 6-phosphate 1,6-phosphomutase (reversible) (No1) | D-mannose 1-phosphate + 6.3131e-05 prot_W0TE22 -> D-mannose 6-phosphate | cytoplasm | - | SEC53 | -
r_0086No1: D-mannose-6-phosphate aldose-ketose-isomerase (No1) | D-mannose 6-phosphate + 1.3889e-05 prot_W0TDA2 -> beta-D-fructose 6-phosphate + 2 H+ | cytoplasm | - | PMI40 | -
r_1154No1: ATP:D-fructose 6-phosphotransferase (No1) | ATP + D-fructose + 4.9781e-06 prot_W0TF55 -> ADP + D-fructose 6-phosphate + H+ | cytoplasm | - | HXK1 | -
r_0159_REVNo1: D-Fructose 6-phosphate:D-glyceraldehyde-3-phosphate glycolaldehyde transferase (reversible) (No1) | D-erythrose 4-phosphate + D-xylulose 5-phosphate + 2.851e-06 prot_W0THR5 -> D-fructose 6-phosphate + D-glyceraldehyde 3-phosphate | cytoplasm | - | TKL1 | -
r_1157: beta-D-fructose-2,6-bisphosphate 2-phosphohydrolase | beta-D-fructose 2,6-bisphosphate + H2O -> D-fructose 6-phosphate + phosphate | cytoplasm | - | FBP26 or KLMA_50193 | -
r_1114: Fructose 1-6-biphosphate conversions (beta-D-Fructose1,6-phosphate=>Fructose1,6-phosphate) | beta-D-fructose 1,6-bisphosphate + 4 H+ -> D-fructose 1,6-bisphosphate | cytoplasm | - | - | -
r_0165_REV: D-fructose-1,6-bisphosphate D-glyceraldehyde-3-phosphate-lyase (glycerone-phosphate-forming) (reversible) | D-fructose 1,6-bisphosphate -> D-glyceraldehyde 3-phosphate + dihydroxyacetone phosphate + 4 H+ | cytoplasm | - | FBA1 | -
r_0351No2: 1,2-diacyl-sn-glycerol acylhydrolase (No2) | 1.7738e-06 prot_W0THU8 + pmet_r_0351 -> 1-acylglycerol + fatty acid | cytoplasm | - | KLMA_60413 | -
r_0351No3: 1,2-diacyl-sn-glycerol acylhydrolase (No3) | 1.7738e-06 prot_W0TFW1 + pmet_r_0351 -> 1-acylglycerol + fatty acid | cytoplasm | - | KLMA_60415 | -
r_0351No4: 1,2-diacyl-sn-glycerol acylhydrolase (No4) | 1.7738e-06 prot_W0TDJ3 + pmet_r_0351 -> 1-acylglycerol + fatty acid | cytoplasm | - | KLMA_60426 | -
r_0351No5: 1,2-diacyl-sn-glycerol acylhydrolase (No5) | 1.7738e-06 prot_W0T5P9 + pmet_r_0351 -> 1-acylglycerol + fatty acid | cytoplasm | - | LDH1 | -
r_0351No6: 1,2-diacyl-sn-glycerol acylhydrolase (No6) | 1.7738e-06 prot_W0T4J5 + pmet_r_0351 -> 1-acylglycerol + fatty acid | cytoplasm | - | TGL2 | -
r_0351No7: 1,2-diacyl-sn-glycerol acylhydrolase (No7) | 1.7738e-06 prot_W0T3Z8 + pmet_r_0351 -> 1-acylglycerol + fatty acid | cytoplasm | - | TGL3 | -
r_0351No8: 1,2-diacyl-sn-glycerol acylhydrolase (No8) | 1.7738e-06 prot_W0T7F0 + pmet_r_0351 -> 1-acylglycerol + fatty acid | cytoplasm | - | TGL4 | -
r_0151No2: 1-Phosphatidyl-1D-myo-inositol-4,5-bisphosphate inositoltrisphosphohydrolase (No2) | pmet_r_0151 + 3.2023e-07 prot_W0TJL8 -> 1,2-diacyl-sn-glycerol + 1D-myo-inositol 1,4,5-trisphosphate + H+ | cytoplasm | - | plc1 | -
r_0149: ATP:1-phosphatidyl-1D-myo-inositol 3-phosphotransferase | 1-phosphatidyl-1D-myo-inositol + ATP -> 1-phosphatidyl-1D-myo-inositol 3-phosphate + ADP + H+ | cytoplasm | - | VPS34 | -
r_0150: 1-Phosphatidyl-1D-myo-inositol 3-phosphate 3-phosphohydrolase | 1-phosphatidyl-1D-myo-inositol 3-phosphate + H2O -> 1-phosphatidyl-1D-myo-inositol + phosphate | cytoplasm | - | SAC1 or YMR1 | -
r_0909: 1-phosphatidyl-1D-myo-inositol[c]+G10610[c]<=>G00143[c]+G10619[c] | 1-phosphatidyl-1D-myo-inositol + G10610 -> G00143 + G10619 | cytoplasm | - | GPI1 | -
r_0912: G00143[c]+H2O[c]=>acetate[c]+G00144[c] | G00143 + H2O -> acetate + G00144 | cytoplasm | - | GPI12 | -
r_0916No1: G00144[c]+palmitoyl-CoA[c]=>6-(alpha-D-glucosaminyl)-O-acyl-1-phosphatidyl-1D-myo-inositol[c]+coenzyme A[c] (No1) | G00144 + palmitoyl-CoA + 0.0017361 prot_W0TBJ2 -> 6-(alpha-D-glucosaminyl)-O-acyl-1-phosphatidyl-1D-myo-inositol + CoA | cytoplasm | - | GWT1 | -
r_0921: 6-(alpha-D-glucosaminyl)-O-acyl-1-phosphatidyl-1D-myo-inositol[c]+G10617[c]=>6-O-[alpha-D-mannosyl-(1->4)-alpha-D-glucosaminyl]-O-acyl-1-phosphatidyl-1D-myo-inositol[c]+G10622[c] | 6-(alpha-D-glucosaminyl)-O-acyl-1-phosphatidyl-1D-myo-inositol + G10617 -> 6-O-[alpha-D-mannosyl-(1->4)-alpha-D-glucosaminyl]-O-acyl-1-phosphatidyl-1D-myo-inositol + G10622 | cytoplasm | - | GPI14 or PBN1 | -